A KEGG organism pathway
Organism: Pseudomonas sp. TCU-HL1 (Prokaryotes > Bacteria > other Gammaproteobacteria > Pseudomonas)
The steps and any description are KEGG's general ones. This genome's genes are matched to them by orthology.

## Reactions
Malonyl-CoA + Acyl-carrier protein => Malonyl-[acyl-carrier protein]. Malonyl-CoA + Acyl-carrier protein <=> CoA + Malonyl-[acyl-carrier protein] (R01626, EC 2.3.1.39). Catalysed by [acyl-carrier-protein] S-malonyltransferase: THL1_3774.
Apo-[acyl-carrier protein] => Acyl-carrier protein. CoA + Apo-[acyl-carrier protein] <=> Adenosine 3',5'-bisphosphate + Acyl-carrier protein (R01625, EC 2.7.8.7). Catalysed by enterobactin synthetase component D / holo-[acyl-carrier protein] synthase: THL1_1793.

## Other genes on the map
THL1_3772: acyl carrier protein [K02078]

This pathway is Mycolic acid biosynthesis - Pseudomonas sp. TCU-HL1.
KEGG pathway pset00074
Class: Metabolism > Lipid metabolism

Mycolic acids are alpha-alkyl, beta-hydroxy long-chain fatty acids, which are essential components of the cell walls of mycobacteria and related bacteria such as Nocardia and Rhodococcus. The structures of mycolic acids are composed of a meromycolic chain and an alpha-branch. Functional groups and carbon chain lengths vary depending on the genus, species and strain levels of bacteria. Corynebacteria also synthesize mycolic acids, called corynomycolic acids, which are shorter and less modified than mycobacterial mycolic acids. In mycobacteria, the biosynthetic pathway starts with de novo synthesis and elongation of fatty acids by FAS I and FAS II, respectively. FAS II products undergo further elongation, desaturation and modification to produce meromycolic acids, while carboxylation of very-long-chain acyl-CoA further elongated by FAS I yields carboxyacyl-CoA (alpha-branch). Mycolic beta-ketoester formed by condensation of the activated meromycolic chain and the carboxylated acyl chain, upon reduction, leads to the mature mycolate, TMM (trehalose monomycolate). Mycolyltransferase (Ag85) then catalyzes the transfer of a mycolate from TMM to the cell wall arabinogalactan and to other TMMs to form mAGP and TDM (trehalose dimycolate), respectively.
